Pathway: Xylene degradation - Brucella abortus BDW
KEGG pathway babb00622
Organism: Brucella abortus BDW (Prokaryotes > Bacteria > Alphaproteobacteria > Brucella)
Projected from a reference pathway through KEGG orthologs, so not all of it need apply to this organism.
Class: Metabolism > Xenobiotics biodegradation and metabolism

## Reactions
  4-Methylcatechol => 2-Hydroxy-5-methyl-cis,cis-muconic semialdehyde. 4-Methylcatechol + Oxygen <=> 2-Hydroxy-5-methyl-cis,cis-muconic semialdehyde (R05295, EC 1.13.11.2). Catalysed by catechol 2,3-dioxygenase: DK48_1258.
  2,3-Dihydroxytoluene => 2-Hydroxy-6-keto-2,4-heptadienoate. 2,3-Dihydroxytoluene + Oxygen <=> 2-Hydroxy-6-keto-2,4-heptadienoate (R04089, EC 1.13.11.2). Catalysed by catechol 2,3-dioxygenase: DK48_1258.
